Generated from BioCyc Pathway/Genome Database (bernardnguyen/RetSynth): 3-methylquinoline degradation
Organism: an organism or community that the file does not name
5 reactions.

1. 3-methylquinoline oxidoreductase, EC 1.3.99.17
   3-methylquinoline + H2O + an oxidized electron acceptor → 3-methyl-2-oxo-1,2-dihydroquinoline + a reduced electron acceptor  (CCO-CYTOSOL)

2. 3-methyl-2-oxo-1,2-dihydroquinoline dioxygenase, EC 1.14.12.16
   H+ + 3-methyl-2-oxo-1,2-dihydroquinoline + oxygen + NADH → 5,6-dihydrodiol-3-methyl-2-oxo-1,2-dihydroquinoline + NAD+  (CCO-CYTOSOL)

3. 5,6-dihydroxy-3-methyl-2-oxo-1,2-dihydroquinoline:NAD+, EC 1.3.1.65
   5,6-dihydrodiol-3-methyl-2-oxo-1,2-dihydroquinoline + NAD+ → H+ + 5,6-dihydroxy-3-methyl-2-oxo-1,2-dihydroquinoline + NADH  (CCO-CYTOSOL)

4. RXN-644, EC 1.13.11.-
   5,6-dihydroxy-3-methyl-2-oxo-1,2-dihydroquinoline + oxygen → H+ + 3-methyl-5-hydroxy-6-(3-carboxy-3-oxopropenyl)-1H-2-pyridon  (CCO-CYTOSOL)

5. 3-methyl-5-hydroxy-6-(3-carboxy-3-oxopropenyl)-1H-2-pyridon hydratase-aldolase, EC 4.2.1.-
   3-methyl-5-hydroxy-6-(3-carboxy-3-oxopropenyl)-1H-2-pyridon + H2O → 2,5,6-trihydroxy-3-methylpyridine + 2-oxobut-3-enanoate  (CCO-CYTOSOL)